alpha-Linolenic acid metabolism - Bacillus thuringiensis BMB171
KEGG pathway btb00592
Organism: Bacillus thuringiensis BMB171 (Prokaryotes > Bacteria > Bacilli > Bacillus)
The steps and any description are KEGG's general ones. This genome's genes are matched to them by orthology.
Class: Metabolism > Lipid metabolism

[Reactions]
* 3-Oxo-OPC8-CoA => OPC6-CoA. OPC6-CoA + Acetyl-CoA <=> CoA + 3-Oxo-OPC8-CoA (R07891, EC 2.3.1.16). Catalysed by acetyl-CoA acyltransferase: BMB171_C4612.
* 3-Oxo-OPC6-CoA => OPC4-CoA. OPC4-CoA + Acetyl-CoA <=> CoA + 3-Oxo-OPC6-CoA (R07895, EC 2.3.1.16). Catalysed by acetyl-CoA acyltransferase: BMB171_C4612.
* 3-Oxo-OPC4-CoA => (+)-7-Isojasmonic acid CoA. (+)-7-Isojasmonic acid CoA + Acetyl-CoA <=> CoA + 3-Oxo-OPC4-CoA (R07899, EC 2.3.1.16). Catalysed by acetyl-CoA acyltransferase: BMB171_C4612.
